Fructose and mannose metabolism in Christensenella minuta (metagenomic species pangenome msp_1300c)
Subsystem of Gut microbiome atlas model msp_1300c, a genome-scale metabolic model of Christensenella minuta (metagenomic species pangenome msp_1300c). It holds 9 reactions.
The model file names no subsystems; reactions are grouped by the subsystem or pathway that their identifiers have in BiGG, VMH, KEGG or MetaCyc, so a group may be only a fragment of its pathway.

- NAD + Sorbitol <=> NADH + H+ + D-Fructose in the cytosol. D-Glucitol:NAD+ 2-oxidoreductase (EC 1.1.1.14, 1.1.1.15), no gene assigned.
- ATP + D-fructose-1-phosphate => ADP + D-fructose-1,6-bisphosphate in the cytosol. ATP:D-fructose-1-phosphate 6-phosphotransferase (EC 2.7.1.56), no gene assigned.
- L-Rhamnose <=> L-Rhamnulose in the cytosol. L-Rhamnose ketol-isomerase (EC 5.3.1.14), no gene assigned.
- ATP + L-Rhamnulose <=> ADP + L-Rhamnulose 1-phosphate in the cytosol. ATP:L-rhamnulose 1-phosphotransferase (EC 2.7.1.5), no gene assigned.
- D-fructose-1-phosphate => Glycerone-phosphate + D-Glyceraldehyde in the cytosol. D-Fructose 1-phosphate D-glyceraldehyde-3-phosphate-lyase (EC 4.1.2.13), no gene assigned.
- L-Fuculose1-phosphate <=> Glycerone-phosphate + L-Lactaldehyde in the cytosol. L-Fuculose-1-phosphate lactaldehyde-lyase (EC 4.1.2.17), no gene assigned.
- L-Fucose <=> L-Fuculose in the cytosol. L-Fucose ketol-isomerase (EC 5.3.1.25), no gene assigned.
- ATP + L-Fuculose => ADP + L-Fuculose1-phosphate in the cytosol. ATP:L-fuculose 1-phosphotransferase (EC 2.7.1.51), no gene assigned.
- NADPH + H+ + L-Sorbose 1P => NADP + Sorbitol 6-phosphate in the cytosol. rxn02313 (EC 1.1.1.-), no gene assigned.